Pyruvate metabolism in Butyricicoccus sp. N54.MGS-46
Subsystem of 1828556.0 (lanl/friendlyNets), a genome-scale metabolic model of Butyricicoccus sp. N54.MGS-46. It holds 7 reactions and 7 genes.
The model file names no subsystems; reactions are grouped by the subsystem or pathway that their identifiers have in BiGG, VMH, KEGG or MetaCyc, so a group may be only a fragment of its pathway.

1. oxaloacetate carboxy-lyase (pyruvate-forming), EC 1.1.1.38, 1.1.1.40, 4.1.1.112
   Oxaloacetate + H+ → CO2 + Pyruvate  (cytosol)
   Genes: WP_270478020.1

2. (R)-Lactate:NAD+ oxidoreductase, EC 1.1.1.28
   D-Lactate + NAD ⇌ NADH + Pyruvate + H+  (cytosol)
   Genes: WP_118480188.1

3. ATP:pyruvate,phosphate phosphotransferase, EC 2.7.9.1
   ATP + Phosphate + Pyruvate → PPi + AMP + Phosphoenolpyruvate + 2 H+  (cytosol)
   Genes: WP_118478090.1

4. (S)-Malate:NADP+ oxidoreductase(oxaloacetate-decarboxylating), EC 1.1.1.40
   NADP + L-Malate → NADPH + CO2 + Pyruvate  (cytosol)
   Genes: WP_116704966.1

5. (R)-S-Lactoylglutathione hydrolase, EC 3.1.2.6
   (R)-S-Lactoylglutathione + H2O → GSH + H+ + D-Lactate  (cytosol)
   Genes: WP_270477766.1

6. (R)-S-Lactoylglutathione methylglyoxal-lyase (isomerizing), EC 4.4.1.5
   (R)-S-Lactoylglutathione ⇌ GSH + 2-Oxopropanal  (cytosol)
   Genes: WP_118478868.1

7. Acetyl-CoA:formate C-acetyltransferase, EC 2.3.1.54
   Acetyl-CoA + Formate → CoA + Pyruvate  (cytosol)
   Genes: WP_118478762.1

Genes: WP_270478020.1, WP_118480188.1, WP_118478090.1, WP_116704966.1, WP_270477766.1, WP_118478762.1, WP_118478868.1